Biosynthesis of nucleotide sugars - Chlamydia caviae
KEGG pathway cca01250
Organism: Chlamydia caviae (Prokaryotes > Bacteria > Chlamydiota > Chlamydia)
The steps and any description are KEGG's general ones. This genome's genes are matched to them by orthology.
Class: Pathway map

UDP-GlcNAc biosynthesis, prokaryotes, Fru-6P => UDP-GlcNAc (module M00909, complete in this genome):
1) D-Fructose 6-phosphate => D-Glucosamine 6-phosphate. L-Glutamine + D-Fructose 6-phosphate <=> L-Glutamate + D-Glucosamine 6-phosphate (R00768, EC 2.6.1.16). Catalysed by glutamine---fructose-6-phosphate transaminase (isomerizing): glmS (CCA_00788).
2) D-Glucosamine 6-phosphate => alpha-D-Glucosamine 1-phosphate. alpha-D-Glucosamine 1-phosphate <=> D-Glucosamine 6-phosphate (R02060, EC 5.4.2.10). Catalysed by phosphoglucosamine mutase: glmM (CCA_00789).
3) alpha-D-Glucosamine 1-phosphate => N-Acetyl-alpha-D-glucosamine 1-phosphate. Acetyl-CoA + alpha-D-Glucosamine 1-phosphate <=> CoA + N-Acetyl-alpha-D-glucosamine 1-phosphate (R05332, EC 2.3.1.157). Catalysed by glucosamine-1-phosphate N-acetyltransferase: CCA_01008.
4) N-Acetyl-alpha-D-glucosamine 1-phosphate => UDP-N-acetyl-alpha-D-glucosamine. UTP + N-Acetyl-alpha-D-glucosamine 1-phosphate <=> Diphosphate + UDP-N-acetyl-alpha-D-glucosamine (R00416, EC 2.7.7.23). Catalysed by UDP-N-acetylglucosamine/UDP-N-acetylgalactosamine diphosphorylase: CCA_00911.

UDP-MurNAc biosynthesis, Fru-6P => UDP-MurNAc (module M00995, partly present):
1) D-Fructose 6-phosphate => D-Glucosamine 6-phosphate. Reaction R00768 (glmS), as in step 1 of module M00909.
2) D-Glucosamine 6-phosphate => alpha-D-Glucosamine 1-phosphate. Reaction R02060 (glmM), as in step 2 of module M00909.
3) alpha-D-Glucosamine 1-phosphate => N-Acetyl-alpha-D-glucosamine 1-phosphate. Reaction R05332 (CCA_01008), as in step 3 of module M00909.
4) N-Acetyl-alpha-D-glucosamine 1-phosphate => UDP-N-acetyl-alpha-D-glucosamine. Reaction R00416 (CCA_00911), as in step 4 of module M00909.
5) UDP-N-acetyl-alpha-D-glucosamine => UDP-N-acetyl-3-(1-carboxyvinyl)-D-glucosamine. Phosphoenolpyruvate + UDP-N-acetyl-alpha-D-glucosamine <=> UDP-N-acetyl-3-(1-carboxyvinyl)-D-glucosamine + Orthophosphate (R00660, EC 2.5.1.7). Catalysed by UDP-N-acetylglucosamine 1-carboxyvinyltransferase: murA (CCA_00171).
6) UDP-N-acetyl-3-(1-carboxyvinyl)-D-glucosamine => UDP-N-acetylmuramate. UDP-N-acetylmuramate + NAD+ <=> UDP-N-acetyl-3-(1-carboxyvinyl)-D-glucosamine + NADH + H+ (R03191, EC 1.3.1.98). Catalysed by UDP-N-acetylmuramate dehydrogenase: murB (CCA_00773). Alternatively: UDP-N-acetylmuramate + NADP+ <=> UDP-N-acetyl-3-(1-carboxyvinyl)-D-glucosamine + NADPH + H+ (R03192, EC 1.3.1.98). Catalysed by UDP-N-acetylmuramate dehydrogenase: murB.

CMP-KDO biosynthesis, ribulose-5P => CMP-KDO (module M00063, partly present):
1) D-Ribulose 5-phosphate => D-Arabinose 5-phosphate. D-Arabinose 5-phosphate <=> D-Ribulose 5-phosphate (R01530, EC 5.3.1.13). Catalysed by arabinose-5-phosphate isomerase: CCA_00219.
2) D-Arabinose 5-phosphate => 3-Deoxy-D-manno-octulosonate 8-phosphate. 3-Deoxy-D-manno-octulosonate 8-phosphate + Orthophosphate <=> Phosphoenolpyruvate + D-Arabinose 5-phosphate + H2O (R03254, EC 2.5.1.55). Catalysed by 2-dehydro-3-deoxyphosphooctonate aldolase (KDO 8-P synthase): kdsA (CCA_00021).
3) 3-Deoxy-D-manno-octulosonate 8-phosphate => 3-Deoxy-D-manno-octulosonate. Reaction R03350. No gene is listed for this step.
4) 3-Deoxy-D-manno-octulosonate => CMP-3-deoxy-D-manno-octulosonate. CTP + 3-Deoxy-D-manno-octulosonate <=> Diphosphate + CMP-3-deoxy-D-manno-octulosonate (R03351, EC 2.7.7.38). Catalysed by 3-deoxy-manno-octulosonate cytidylyltransferase (CMP-KDO synthetase): kdsB (CCA_00596).

Further reactions:
  D-Mannose 6-phosphate <=> D-Mannose 1-phosphate (R01818, EC 5.4.2.8). Catalysed by phosphomannomutase: CCA_00344.
  N-Acetyl-alpha-D-galactosamine 1-phosphate => UDP-N-acetyl-D-galactosamine. UTP + N-Acetyl-alpha-D-galactosamine 1-phosphate <=> Diphosphate + UDP-N-acetyl-D-galactosamine (R10183, EC 2.7.7.83). Catalysed by UDP-N-acetylglucosamine/UDP-N-acetylgalactosamine diphosphorylase: CCA_00911.
  D-Glucose 1-phosphate => ADP-glucose. ATP + D-Glucose 1-phosphate <=> Diphosphate + ADP-glucose (R00948, EC 2.7.7.27). Catalysed by glucose-1-phosphate adenylyltransferase: glgC (CCA_00133).
  alpha-D-Glucose 6-phosphate <=> D-Fructose 6-phosphate (R13199, EC 5.3.1.9). Catalysed by glucose-6-phosphate isomerase: pgi (CCA_00736).

Modules complete in this genome:
  UDP-GlcNAc biosynthesis, prokaryotes, Fru-6P => UDP-GlcNAc (M00909)
